Path2Models BMID000000141521: Tetracycline biosynthesis
Organism: Bacillus subtilis subsp. spizizenii (strain TU-B-10)
1 reaction and 6 genes.
The model assigns no subsystems; reactions are grouped by the KEGG pathway of their KEGG reaction, so a group may be only a fragment of its pathway. Arrows are two-way because the pipeline did not curate directions.

- H(+) + malonyl-CoA(5-) + ADP + phosphate <=> acetyl-CoA(4-) + ATP + bicarbonate in the intracellular. Acetyl-CoA:carbon-dioxide ligase (ADP-forming) (EC 6.4.1.2), encoded by GYO_RS32095 or GYO_RS32100 or accC or accB or accA or accD.